One subsystem of Generated from BioCyc Pathway/Genome Database (SystemsBioinformatics/pub-data), a genome-scale metabolic model of Lactiplantibacillus plantarum WCFS1: 4 reactions and 4 genes.
The model file names no subsystems; reactions are grouped by the subsystem or pathway that their identifiers have in BiGG, VMH, KEGG or MetaCyc, so a group may be only a fragment of its pathway.

reaction | equation | compartment | EC | gene rule | PMID
ATP:nucleoside-diphosphate phosphatransferase | UDP + ATP => UTP + ADP | CCO-CYTOSOL | 2.7.4.6 | lp_0242 | -
UTP:ammonia ligase(ADP-forming) | ATP + UTP + ammonium => ADP + phosphate + CTP + 2 H+ | CCO-CYTOSOL | - | lp_0481 | -
UTP:ammonia ligase(ADP-forming) | ATP + UTP + L-glutamine + H2O => 2 H+ + ADP + phosphate + CTP + L-glutamate | CCO-CYTOSOL | 6.3.4.2 | lp_0481 | -
ATP:nucleoside-phosphate phosphotransferase | ATP + UMP => ADP + UDP | CCO-CYTOSOL | 2.7.4.14, 2.7.4.22 | (lp_1883) or (lp_2053) | -

Subsystem: PWY-7176, PWY-7211, PWY-7208, PWY0-162